A KEGG organism pathway
Organism: Klebsiella michiganensis HKOPL1 (Prokaryotes > Bacteria > Enterobacteria > Klebsiella)
Projected from a reference pathway through KEGG orthologs, so not all of it need apply to this organism.

## Reactions
- L-Tyrosine <=> 3-(4-Hydroxyphenyl)pyruvate. L-Tyrosine + 2-Oxoglutarate <=> 3-(4-Hydroxyphenyl)pyruvate + L-Glutamate (R00734, EC 2.6.1.1, 2.6.1.57, 2.6.1.9). Catalysed by aspartate aminotransferase: J415_21200; aspartate aminotransferase: J415_21490; histidinol-phosphate aminotransferase: J415_12555; aromatic-amino-acid transaminase: J415_01435.
- Prephenate => 3-(4-Hydroxyphenyl)pyruvate. Prephenate + NAD+ <=> 3-(4-Hydroxyphenyl)pyruvate + CO2 + NADH + H+ (R01728, EC 1.3.1.12). Catalysed by chorismate mutase / prephenate dehydrogenase: tyrA (J415_09770).

The pathway described above: Novobiocin biosynthesis - Klebsiella michiganensis HKOPL1
KEGG pathway koy00401
Class: Metabolism > Biosynthesis of other secondary metabolites
